Nitrogen metabolism in Candidatus Moranella endobia PCVAL
Subsystem of Path2Models BMID000000142445, a genome-scale metabolic model of Candidatus Moranella endobia PCVAL. It holds 2 reactions and 1 gene.
The model assigns no subsystems; reactions are grouped by the KEGG pathway of their KEGG reaction, so a group may be only a fragment of its pathway. Arrows are two-way because the pipeline did not curate directions.

reaction | equation | compartment | EC | gene rule | PMID
MNXR59798_i: Reduced flavodoxin:dinitrogen oxidoreductase (ATP-hydrolysing) | H2O + ATP + 6 a reduced flavodoxin + dinitrogen <=> 2 NH4(+) + 6 an oxidized flavodoxin + ADP + phosphate | intracellular | 1.19.6.1 | MPC_222 | -
MNXR56267_i: reduced ferredoxin:dinitrogen oxidoreductase (ATP-hydrolysing) | 8 H(+) + 8 reduced ferredoxin + 16 H2O + 16 ATP + dinitrogen <=> 2 NH4(+) + 8 oxidized ferredoxin + 16 ADP + 16 phosphate + H2 | intracellular | 1.18.6.1 | MPC_222 | -